One subsystem of S9_minglc_871_04-11-2021 (andreas-wagner-uzh/community-assembly-2022), a genome-scale metabolic model of an organism or community that the file does not name: 6 reactions.
The model file names no subsystems; reactions are grouped by the subsystem or pathway that their identifiers have in BiGG, VMH, KEGG or MetaCyc, so a group may be only a fragment of its pathway.

1. 2-Oxoglutaramate amidohydrolase
   H2O + 2-Oxoglutaramate → NH3 + 2-Oxoglutarate  (cytosol)

2. L-Glutamate:NADP+ oxidoreductase (deaminating)
   H2O + NADP + L-Glutamate ⇌ NADPH + NH3 + 2-Oxoglutarate + H+  (cytosol)

3. L-Glutamine amidohydrolase
   H2O + L-Glutamine → NH3 + L-Glutamate  (cytosol)

4. L-Alanine:2-oxo-acid aminotransferase
   Oxaloacetate + L-Alanine ⇌ Pyruvate + L-Aspartate  (cytosol)

5. L-Aspartate racemase
   L-Aspartate → D-Aspartate  (cytosol)

6. L-Aspartate ammonia-lyase
   L-Aspartate → NH3 + fum  (cytosol)

Subsystem: Alanine, aspartate and glutamate metabolism